A KEGG organism pathway
Organism: Bifidobacterium animalis subsp. lactis BB-12 (Prokaryotes > Bacteria > Actinomycetota > Bifidobacterium)
Genes are placed on KEGG's reference pathway by orthology. The organism may not use every step.

## Reaction sequence 1
Step 1: Pyruvate => (S)-2-Acetolactate. (S)-2-Acetolactate + CO2 <=> 2 Pyruvate (R00226, EC 2.2.1.6). Catalysed by acetolactate synthase I/II/III large subunit: BIF_00863; acetolactate synthase I/III small subunit: ilvN (BIF_01769).
Step 2: (S)-2-Acetolactate <=> 3-Hydroxy-3-methyl-2-oxobutanoic acid (R05071, EC 1.1.1.86). Catalysed by ketol-acid reductoisomerase: ilvC (BIF_01396).
Step 3: 3-Hydroxy-3-methyl-2-oxobutanoic acid => (R)-2,3-Dihydroxy-3-methylbutanoate. (R)-2,3-Dihydroxy-3-methylbutanoate + NADP+ <=> 3-Hydroxy-3-methyl-2-oxobutanoic acid + NADPH + H+ (R04440, EC 1.1.1.86). Catalysed by ketol-acid reductoisomerase: ilvC.
- Alternative to steps 2-3: (S)-2-Acetolactate => (R)-2,3-Dihydroxy-3-methylbutanoate. (R)-2,3-Dihydroxy-3-methylbutanoate + NADP+ <=> (S)-2-Acetolactate + NADPH + H+ (R04439, EC 1.1.1.86). Catalysed by ketol-acid reductoisomerase: ilvC.
Step 4: (R)-2,3-Dihydroxy-3-methylbutanoate => 3-Methyl-2-oxobutanoic acid. (R)-2,3-Dihydroxy-3-methylbutanoate <=> 3-Methyl-2-oxobutanoic acid + H2O (R04441, EC 4.2.1.9). Catalysed by dihydroxy-acid dehydratase: ilvD (BIF_00467).
Step 5: 3-Methyl-2-oxobutanoic acid <=> L-Valine. L-Valine + 2-Oxoglutarate <=> 3-Methyl-2-oxobutanoic acid + L-Glutamate (R01214, EC 2.6.1.42). Catalysed by branched-chain amino acid aminotransferase: BIF_01826.
Step 6: New starting compound: 2-Oxobutanoate => (S)-2-Aceto-2-hydroxybutanoate. Pyruvate + 2-Oxobutanoate <=> (S)-2-Aceto-2-hydroxybutanoate + CO2 (R08648, EC 2.2.1.6). Catalysed by acetolactate synthase I/II/III large subunit: BIF_00863; acetolactate synthase I/III small subunit: ilvN.
Step 7: (S)-2-Aceto-2-hydroxybutanoate <=> (R)-3-Hydroxy-3-methyl-2-oxopentanoate (R05069, EC 1.1.1.86). Catalysed by ketol-acid reductoisomerase: ilvC.
Step 8: (R)-3-Hydroxy-3-methyl-2-oxopentanoate => (R)-2,3-Dihydroxy-3-methylpentanoate. (R)-2,3-Dihydroxy-3-methylpentanoate + NADP+ <=> (R)-3-Hydroxy-3-methyl-2-oxopentanoate + NADPH + H+ (R05068, EC 1.1.1.86). Catalysed by ketol-acid reductoisomerase: ilvC.
Step 9: (R)-2,3-Dihydroxy-3-methylpentanoate => (S)-3-Methyl-2-oxopentanoic acid. (R)-2,3-Dihydroxy-3-methylpentanoate <=> (S)-3-Methyl-2-oxopentanoic acid + H2O (R05070, EC 4.2.1.9). Catalysed by dihydroxy-acid dehydratase: ilvD.
Step 10: (S)-3-Methyl-2-oxopentanoic acid <=> L-Isoleucine. L-Isoleucine + 2-Oxoglutarate <=> (S)-3-Methyl-2-oxopentanoic acid + L-Glutamate (R02199, EC 2.6.1.42). Catalysed by branched-chain amino acid aminotransferase: BIF_01826.

## Reaction sequence 2
Step 1: L-Aspartate => 4-Phospho-L-aspartate. ATP + L-Aspartate <=> ADP + 4-Phospho-L-aspartate (R00480, EC 2.7.2.4). Catalysed by aspartate kinase: BIF_02134.
Step 2: 4-Phospho-L-aspartate => L-Aspartate 4-semialdehyde. L-Aspartate 4-semialdehyde + Orthophosphate + NADP+ <=> 4-Phospho-L-aspartate + NADPH + H+ (R02291, EC 1.2.1.11). Catalysed by aspartate-semialdehyde dehydrogenase: BIF_01496.
Step 3: L-Aspartate 4-semialdehyde => (2S,4S)-4-Hydroxy-2,3,4,5-tetrahydrodipicolinate. L-Aspartate 4-semialdehyde + Pyruvate <=> (2S,4S)-4-Hydroxy-2,3,4,5-tetrahydrodipicolinate + H2O (R10147, EC 4.3.3.7). Catalysed by 4-hydroxy-tetrahydrodipicolinate synthase: dapA (BIF_00297).
Step 4: (2S,4S)-4-Hydroxy-2,3,4,5-tetrahydrodipicolinate => 2,3,4,5-Tetrahydrodipicolinate. 2,3,4,5-Tetrahydrodipicolinate + NAD+ + H2O <=> (2S,4S)-4-Hydroxy-2,3,4,5-tetrahydrodipicolinate + NADH + H+ (R04198, EC 1.17.1.8). Catalysed by 4-hydroxy-tetrahydrodipicolinate reductase: BIF_00298. Alternatively: 2,3,4,5-Tetrahydrodipicolinate + NADP+ + H2O <=> (2S,4S)-4-Hydroxy-2,3,4,5-tetrahydrodipicolinate + NADPH + H+ (R04199, EC 1.17.1.8). Catalysed by 4-hydroxy-tetrahydrodipicolinate reductase: BIF_00298.
Step 5: 2,3,4,5-Tetrahydrodipicolinate => N-Succinyl-2-L-amino-6-oxoheptanedioate. Succinyl-CoA + 2,3,4,5-Tetrahydrodipicolinate + H2O <=> CoA + N-Succinyl-2-L-amino-6-oxoheptanedioate (R04365, EC 2.3.1.117). Catalysed by 2,3,4,5-tetrahydropyridine-2,6-dicarboxylate N-succinyltransferase: dapD (BIF_00154).
Step 6: N-Succinyl-2-L-amino-6-oxoheptanedioate => N-Succinyl-LL-2,6-diaminoheptanedioate. N-Succinyl-LL-2,6-diaminoheptanedioate + 2-Oxoglutarate <=> N-Succinyl-2-L-amino-6-oxoheptanedioate + L-Glutamate (R04475, EC 2.6.1.17). Catalysed by acetylornithine/N-succinyldiaminopimelate aminotransferase: BIF_00862.
Step 7: N-Succinyl-LL-2,6-diaminoheptanedioate => LL-2,6-Diaminoheptanedioate. N-Succinyl-LL-2,6-diaminoheptanedioate + H2O <=> Succinate + LL-2,6-Diaminoheptanedioate (R02734, EC 3.5.1.18). Catalysed by succinyl-diaminopimelate desuccinylase: BIF_02435.
Step 8: LL-2,6-Diaminoheptanedioate <=> meso-2,6-Diaminoheptanedioate (R02735, EC 5.1.1.7). Catalysed by diaminopimelate epimerase: dapF (BIF_00860).
Step 9: meso-2,6-Diaminoheptanedioate => L-Lysine. meso-2,6-Diaminoheptanedioate <=> L-Lysine + CO2 (R00451, EC 4.1.1.20). Catalysed by diaminopimelate decarboxylase: BIF_02022.

## Reaction sequence 3 (genes listed for only part of it)
Step 1: L-Aspartate => 4-Phospho-L-aspartate. Reaction R00480 (BIF_02134), as in step 1 of reaction sequence 2.
Step 2: 4-Phospho-L-aspartate => L-Aspartate 4-semialdehyde. Reaction R02291 (BIF_01496), as in step 2 of reaction sequence 2.
Step 3: L-Aspartate 4-semialdehyde => L-Homoserine. L-Homoserine + NAD+ <=> L-Aspartate 4-semialdehyde + NADH + H+ (R01773, EC 1.1.1.3). Catalysed by homoserine dehydrogenase: BIF_01299. Alternatively: L-Homoserine + NADP+ <=> L-Aspartate 4-semialdehyde + NADPH + H+ (R01775, EC 1.1.1.3). Catalysed by homoserine dehydrogenase: BIF_01299.
Step 4: L-Homoserine => O-Succinyl-L-homoserine. Succinyl-CoA + L-Homoserine <=> CoA + O-Succinyl-L-homoserine (R01777, EC 2.3.1.46). Catalysed by homoserine O-succinyltransferase/O-acetyltransferase: BIF_01336.
Step 5: O-Succinyl-L-homoserine => L-Cystathionine. O-Succinyl-L-homoserine + L-Cysteine <=> L-Cystathionine + Succinate (R03260, EC 2.5.1.48). Catalysed by cystathionine gamma-synthase: BIF_00399.
Step 6: From the product of step 3: L-Homoserine => O-Phospho-L-homoserine. ATP + L-Homoserine <=> ADP + O-Phospho-L-homoserine (R01771, EC 2.7.1.39). Catalysed by homoserine kinase: thrB (BIF_01300).
Step 7: O-Phospho-L-homoserine => L-Cystathionine. Reaction R13363. No gene is listed for this step.
Step 8: L-Cystathionine => L-Homocysteine. L-Cystathionine + H2O <=> L-Homocysteine + Ammonia + Pyruvate (R01286, EC 4.4.1.13). Catalysed by cysteine-S-conjugate beta-lyase: BIF_00733; cysteine-S-conjugate beta-lyase: BIF_00320, BIF_00916.
Step 9: L-Homocysteine => L-Methionine. 5-Methyltetrahydropteroyltri-L-glutamate + L-Homocysteine <=> Tetrahydropteroyltri-L-glutamate + L-Methionine (R04405, EC 2.1.1.14). Catalysed by 5-methyltetrahydropteroyltriglutamate--homocysteine methyltransferase: metE (BIF_00275).

## Reaction sequence 4
Step 1: Glycerone phosphate <=> D-Glyceraldehyde 3-phosphate. D-Glyceraldehyde 3-phosphate <=> Glycerone phosphate (R01015, EC 5.3.1.1). Catalysed by triosephosphate isomerase (TIM): BIF_01901.
Step 2: D-Glyceraldehyde 3-phosphate <=> 3-Phospho-D-glyceroyl phosphate. D-Glyceraldehyde 3-phosphate + Orthophosphate + NAD+ <=> 3-Phospho-D-glyceroyl phosphate + NADH + H+ (R01061, EC 1.2.1.12). Catalysed by glyceraldehyde 3-phosphate dehydrogenase (phosphorylating): gap (BIF_00940).
Step 3: 3-Phospho-D-glyceroyl phosphate <=> 3-Phospho-D-glycerate. ATP + 3-Phospho-D-glycerate <=> ADP + 3-Phospho-D-glyceroyl phosphate (R01512, EC 2.7.2.3). Catalysed by phosphoglycerate kinase: BIF_00277.
Step 4: 3-Phospho-D-glycerate <=> 2-Phospho-D-glycerate. 2-Phospho-D-glycerate <=> 3-Phospho-D-glycerate (R01518, EC 5.4.2.11). Catalysed by 2,3-bisphosphoglycerate-dependent phosphoglycerate mutase: BIF_00415, BIF_01127.
Step 5: 2-Phospho-D-glycerate <=> Phosphoenolpyruvate. 2-Phospho-D-glycerate <=> Phosphoenolpyruvate + H2O (R00658, EC 4.2.1.11). Catalysed by enolase 1/2/3: eno (BIF_01197).
Step 6: Phosphoenolpyruvate => Pyruvate. ATP + Pyruvate <=> ADP + Phosphoenolpyruvate (R00200, EC 2.7.1.40). Catalysed by pyruvate kinase: pyk (BIF_00125).

## Reaction sequence 5
Step 1: L-Glutamate => N-Acetyl-L-glutamate. Acetyl-CoA + L-Glutamate <=> CoA + N-Acetyl-L-glutamate (R00259, EC 2.3.1.1). Catalysed by glutamate N-acetyltransferase / amino-acid N-acetyltransferase: argJ (BIF_00810); N-acetylglutamate synthase: BIF_00894.
Step 2: N-Acetyl-L-glutamate => N-Acetyl-L-glutamate 5-phosphate. ATP + N-Acetyl-L-glutamate <=> ADP + N-Acetyl-L-glutamate 5-phosphate (R02649, EC 2.7.2.8). Catalysed by acetylglutamate kinase: argB (BIF_00809).
Step 3: N-Acetyl-L-glutamate 5-phosphate => N-Acetyl-L-glutamate 5-semialdehyde. N-Acetyl-L-glutamate 5-semialdehyde + Orthophosphate + NADP+ <=> N-Acetyl-L-glutamate 5-phosphate + NADPH + H+ (R03443, EC 1.2.1.38). Catalysed by N-acetyl-gamma-glutamyl-phosphate reductase: BIF_01029.
Step 4: N-Acetyl-L-glutamate 5-semialdehyde => N-Acetylornithine. N-Acetylornithine + 2-Oxoglutarate <=> N-Acetyl-L-glutamate 5-semialdehyde + L-Glutamate (R02283, EC 2.6.1.11). Catalysed by acetylornithine/N-succinyldiaminopimelate aminotransferase: BIF_00862.
Step 5: N-Acetylornithine => L-Ornithine. N-Acetylornithine + L-Glutamate <=> L-Ornithine + N-Acetyl-L-glutamate (R02282, EC 2.3.1.35). Catalysed by glutamate N-acetyltransferase / amino-acid N-acetyltransferase: argJ.

## Reaction sequence 6
Step 1: D-Fructose 6-phosphate + D-Glyceraldehyde 3-phosphate <=> D-Erythrose 4-phosphate + D-Xylulose 5-phosphate (R01067, EC 2.2.1.1). Catalysed by transketolase: BIF_00963.
Step 2: D-Erythrose 4-phosphate + D-Fructose 6-phosphate <=> Sedoheptulose 7-phosphate + D-Glyceraldehyde 3-phosphate. Sedoheptulose 7-phosphate + D-Glyceraldehyde 3-phosphate <=> D-Erythrose 4-phosphate + D-Fructose 6-phosphate (R08575, EC 2.2.1.2). Catalysed by transaldolase: tal (BIF_00287).
Step 3: Sedoheptulose 7-phosphate + D-Glyceraldehyde 3-phosphate <=> D-Ribose 5-phosphate + D-Xylulose 5-phosphate (R01641, EC 2.2.1.1). Catalysed by transketolase: BIF_00963.
Step 4: D-Xylulose 5-phosphate <=> D-Ribulose 5-phosphate. D-Ribulose 5-phosphate <=> D-Xylulose 5-phosphate (R01529, EC 5.1.3.1). Catalysed by ribulose-phosphate 3-epimerase: rpe (BIF_01279).
Step 5: D-Ribulose 5-phosphate <=> D-Ribose 5-phosphate. D-Ribose 5-phosphate <=> D-Ribulose 5-phosphate (R01056, EC 5.3.1.6). Catalysed by ribose 5-phosphate isomerase A: rpiA (BIF_00267).

## Reaction sequence 7
Step 1: 3-Phospho-D-glycerate <=> 3-Phosphonooxypyruvate. 3-Phospho-D-glycerate + NAD+ <=> 3-Phosphonooxypyruvate + NADH + H+ (R01513, EC 1.1.1.95). Catalysed by D-3-phosphoglycerate dehydrogenase / 2-oxoglutarate reductase: serA (BIF_01365).
Step 2: 3-Phosphonooxypyruvate <=> O-Phospho-L-serine. O-Phospho-L-serine + 2-Oxoglutarate <=> 3-Phosphonooxypyruvate + L-Glutamate (R04173, EC 2.6.1.52). Catalysed by phosphoserine aminotransferase: BIF_01399.
Step 3: O-Phospho-L-serine => L-Serine. O-Phospho-L-serine + H2O <=> L-Serine + Orthophosphate (R00582, EC 3.1.3.3). Catalysed by phosphoserine phosphatase: serB (BIF_02600).

## Reaction sequence 8
Step 1: Oxaloacetate + Acetyl-CoA => Citrate. Citrate + CoA <=> Acetyl-CoA + H2O + Oxaloacetate (R00351, EC 2.3.3.1). Catalysed by citrate synthase: BIF_01003.
Step 2: Citrate => Isocitrate. Citrate <=> cis-Aconitate + H2O (R01325, EC 4.2.1.3). Catalysed by aconitate hydratase: acnA (BIF_00057). Then: Isocitrate <=> cis-Aconitate + H2O (R01900, EC 4.2.1.3). Catalysed by aconitate hydratase: acnA. Alternatively: Citrate <=> Isocitrate (R01324, EC 4.2.1.3). Catalysed by aconitate hydratase: acnA.
Step 3: Isocitrate => 2-Oxoglutarate. Isocitrate + NADP+ <=> Oxalosuccinate + NADPH + H+ (R01899, EC 1.1.1.42). Catalysed by isocitrate dehydrogenase: BIF_00445. Then: Oxalosuccinate <=> 2-Oxoglutarate + CO2 (R00268, EC 1.1.1.42). Catalysed by isocitrate dehydrogenase: BIF_00445. Alternatively: Isocitrate + NADP+ <=> 2-Oxoglutarate + CO2 + NADPH + H+ (R00267, EC 1.1.1.42). Catalysed by isocitrate dehydrogenase: BIF_00445.

## Reaction sequence 9
Step 1: L-Glutamate => L-Glutamyl 5-phosphate. ATP + L-Glutamate <=> ADP + L-Glutamyl 5-phosphate (R00239, EC 2.7.2.11). Catalysed by glutamate 5-kinase: BIF_01459.
Step 2: L-Glutamyl 5-phosphate => L-Glutamate 5-semialdehyde. L-Glutamate 5-semialdehyde + Orthophosphate + NADP+ <=> L-Glutamyl 5-phosphate + NADPH + H+ (R03313, EC 1.2.1.41). Catalysed by glutamate-5-semialdehyde dehydrogenase: BIF_00883.
Step 3: L-Glutamate 5-semialdehyde => (S)-1-Pyrroline-5-carboxylate. L-Glutamate 5-semialdehyde <=> (S)-1-Pyrroline-5-carboxylate + H2O (R03314). Non-enzymatic.
Step 4: (S)-1-Pyrroline-5-carboxylate => L-Proline. L-Proline + NADP+ <=> (S)-1-Pyrroline-5-carboxylate + NADPH + H+ (R01251, EC 1.5.1.2). Catalysed by pyrroline-5-carboxylate reductase: proC (BIF_00260).

## Reaction sequence 10
Step 1: Carbamoyl phosphate + L-Ornithine => L-Citrulline. Carbamoyl phosphate + L-Ornithine <=> Orthophosphate + L-Citrulline (R01398, EC 2.1.3.3). Catalysed by ornithine carbamoyltransferase: argF (BIF_00861).
Step 2: L-Citrulline + L-Aspartate => N-(L-Arginino)succinate. ATP + L-Citrulline + L-Aspartate <=> AMP + Diphosphate + N-(L-Arginino)succinate (R01954, EC 6.3.4.5). Catalysed by argininosuccinate synthase: BIF_00681.
Step 3: N-(L-Arginino)succinate => L-Arginine + Fumarate. N-(L-Arginino)succinate <=> Fumarate + L-Arginine (R01086, EC 4.3.2.1). Catalysed by argininosuccinate lyase: argH (BIF_00354).

## Reaction sequence 11 (genes listed for only part of it)
Step 1: 5-Phospho-alpha-D-ribose 1-diphosphate => 1-(5-Phospho-D-ribosyl)-ATP. 1-(5-Phospho-D-ribosyl)-ATP + Diphosphate <=> ATP + 5-Phospho-alpha-D-ribose 1-diphosphate (R01071, EC 2.4.2.17). Catalysed by ATP phosphoribosyltransferase: BIF_02247.
Step 2: 1-(5-Phospho-D-ribosyl)-ATP => Phosphoribosyl-AMP. 1-(5-Phospho-D-ribosyl)-ATP + H2O <=> Phosphoribosyl-AMP + Diphosphate (R04035, EC 3.6.1.31). Catalysed by phosphoribosyl-ATP pyrophosphohydrolase: BIF_02246.
Step 3: Phosphoribosyl-AMP => 5-(5-Phospho-D-ribosylaminoformimino)-1-(5-phosphoribosyl)-imidazole-4-carboxamide. Phosphoribosyl-AMP + H2O <=> 5-(5-Phospho-D-ribosylaminoformimino)-1-(5-phosphoribosyl)-imidazole-4-carboxamide (R04037, EC 3.5.4.19). Catalysed by phosphoribosyl-AMP cyclohydrolase: hisI (BIF_01259).
Step 4: 5-(5-Phospho-D-ribosylaminoformimino)-1-(5-phosphoribosyl)-imidazole-4-carboxamide <=> N-(5'-Phospho-D-1'-ribulosylformimino)-5-amino-1-(5''-phospho-D-ribosyl)-4-imidazolecarboxamide (R04640, EC 5.3.1.16). Catalysed by phosphoribosyl isomerase A: priA (BIF_00845).
Step 5: N-(5'-Phospho-D-1'-ribulosylformimino)-5-amino-1-(5''-phospho-D-ribosyl)-4-imidazolecarboxamide => D-erythro-1-(Imidazol-4-yl)glycerol 3-phosphate. N-(5'-Phospho-D-1'-ribulosylformimino)-5-amino-1-(5''-phospho-D-ribosyl)-4-imidazolecarboxamide + L-Glutamine <=> D-erythro-1-(Imidazol-4-yl)glycerol 3-phosphate + 1-(5'-Phosphoribosyl)-5-amino-4-imidazolecarboxamide + L-Glutamate (R04558, EC 4.3.2.10). Catalysed by imidazole glycerol-phosphate synthase subunit HisF: hisF (BIF_01260); imidazole glycerol-phosphate synthase subunit HisH: hisH (BIF_00844).
Step 6: D-erythro-1-(Imidazol-4-yl)glycerol 3-phosphate => 3-(Imidazol-4-yl)-2-oxopropyl phosphate. D-erythro-1-(Imidazol-4-yl)glycerol 3-phosphate <=> 3-(Imidazol-4-yl)-2-oxopropyl phosphate + H2O (R03457, EC 4.2.1.19). Catalysed by imidazoleglycerol-phosphate dehydratase: hisB (BIF_00842).
Step 7: 3-(Imidazol-4-yl)-2-oxopropyl phosphate => L-Histidinol phosphate. L-Histidinol phosphate + 2-Oxoglutarate <=> 3-(Imidazol-4-yl)-2-oxopropyl phosphate + L-Glutamate (R03243, EC 2.6.1.9). Catalysed by histidinol-phosphate aminotransferase: BIF_00143.
Step 8: L-Histidinol phosphate => L-Histidinol. Reaction R03013. No gene is listed for this step.
Step 9: L-Histidinol => L-Histidinal. L-Histidinol + NAD+ <=> L-Histidinal + NADH + H+ (R03012, EC 1.1.1.23). Catalysed by histidinol dehydrogenase: hisD (BIF_00107).
Step 10: L-Histidinal => L-Histidine. L-Histidinal + H2O + NAD+ <=> L-Histidine + NADH + H+ (R01163, EC 1.1.1.23). Catalysed by histidinol dehydrogenase: hisD.

## Reaction sequence 12 (genes listed for only part of it)
Step 1: Phosphoenolpyruvate + D-Erythrose 4-phosphate => 2-Dehydro-3-deoxy-D-arabino-heptonate 7-phosphate. Phosphoenolpyruvate + D-Erythrose 4-phosphate + H2O <=> 2-Dehydro-3-deoxy-D-arabino-heptonate 7-phosphate + Orthophosphate (R01826, EC 2.5.1.54). Catalysed by 3-deoxy-7-phosphoheptulonate synthase: BIF_02096, BIF_02097.
Step 2: 2-Dehydro-3-deoxy-D-arabino-heptonate 7-phosphate => 3-Dehydroquinate. 2-Dehydro-3-deoxy-D-arabino-heptonate 7-phosphate <=> 3-Dehydroquinate + Orthophosphate (R03083, EC 4.2.3.4). Catalysed by shikimate kinase / 3-dehydroquinate synthase: BIF_00638.
Step 3: 3-Dehydroquinate => 3-Dehydroshikimate. 3-Dehydroquinate <=> 3-Dehydroshikimate + H2O (R03084, EC 4.2.1.10). Catalysed by 3-dehydroquinate dehydratase II: BIF_01823.
Step 4: 3-Dehydroshikimate => Shikimate. Reaction R02413. No gene is listed for this step.
Step 5: Shikimate => Shikimate 3-phosphate. ATP + Shikimate <=> ADP + Shikimate 3-phosphate (R02412, EC 2.7.1.71). Catalysed by shikimate kinase / 3-dehydroquinate synthase: BIF_00638.
Step 6: Shikimate 3-phosphate => 5-O-(1-Carboxyvinyl)-3-phosphoshikimate. Phosphoenolpyruvate + Shikimate 3-phosphate <=> Orthophosphate + 5-O-(1-Carboxyvinyl)-3-phosphoshikimate (R03460, EC 2.5.1.19). Catalysed by 3-phosphoshikimate 1-carboxyvinyltransferase: aroA (BIF_00329).
Step 7: 5-O-(1-Carboxyvinyl)-3-phosphoshikimate => Chorismate. 5-O-(1-Carboxyvinyl)-3-phosphoshikimate <=> Chorismate + Orthophosphate (R01714, EC 4.2.3.5). Catalysed by chorismate synthase: aroC (BIF_00637).

## Reaction sequence 13
Step 1: Chorismate <=> Prephenate (R01715, EC 5.4.99.5). Catalysed by chorismate mutase: BIF_01818; chorismate mutase / prephenate dehydratase: BIF_00702.
Step 2: Prephenate => Phenylpyruvate. Prephenate <=> Phenylpyruvate + H2O + CO2 (R01373, EC 4.2.1.51). Catalysed by chorismate mutase / prephenate dehydratase: BIF_00702.
Step 3: Phenylpyruvate => L-Phenylalanine. L-Phenylalanine + 2-Oxoglutarate <=> Phenylpyruvate + L-Glutamate (R00694, EC 2.6.1.1, 2.6.1.9). Catalysed by aspartate aminotransferase: BIF_01460; histidinol-phosphate aminotransferase: BIF_00143; aspartate aminotransferase: BIF_01444.

## Reaction sequence 14
Step 1: Chorismate => Prephenate. Reaction R01715 (BIF_01818, BIF_00702), as in step 1 of reaction sequence 13.
Step 2: Prephenate => 3-(4-Hydroxyphenyl)pyruvate. Prephenate + NAD+ <=> 3-(4-Hydroxyphenyl)pyruvate + CO2 + NADH + H+ (R01728, EC 1.3.1.12). Catalysed by prephenate dehydrogenase: BIF_00146.
Step 3: 3-(4-Hydroxyphenyl)pyruvate => L-Tyrosine. L-Tyrosine + 2-Oxoglutarate <=> 3-(4-Hydroxyphenyl)pyruvate + L-Glutamate (R00734, EC 2.6.1.1, 2.6.1.9). Catalysed by aspartate aminotransferase: BIF_01460; histidinol-phosphate aminotransferase: BIF_00143; aspartate aminotransferase: BIF_01444.

## Reaction sequence 15 (genes listed for only part of it)
Step 1: Pyruvate => (R)-2-Methylmalate. Reaction R07399. No gene is listed for this step.
Step 2: (R)-2-Methylmalate => 2-Methylmaleate. (R)-2-Methylmalate <=> 2-Methylmaleate + H2O (R03896, EC 4.2.1.35). Catalysed by 3-isopropylmalate/(R)-2-methylmalate dehydratase large subunit: leuC (BIF_02390); 3-isopropylmalate/(R)-2-methylmalate dehydratase small subunit: leuD (BIF_01510).
Step 3: 2-Methylmaleate => D-erythro-3-Methylmalate. 2-Methylmaleate + H2O <=> D-erythro-3-Methylmalate (R03898, EC 4.2.1.35). Catalysed by 3-isopropylmalate/(R)-2-methylmalate dehydratase large subunit: leuC; 3-isopropylmalate/(R)-2-methylmalate dehydratase small subunit: leuD.
Step 4: D-erythro-3-Methylmalate => 2-Oxobutanoate. 2-Oxobutanoate + CO2 + NADH + H+ <=> D-erythro-3-Methylmalate + NAD+ (R00994, EC 1.1.1.85). Catalysed by 3-isopropylmalate dehydrogenase: BIF_02900.

## Reaction sequence 16 (genes listed for only part of it)
Step 1: L-Methionine => S-Adenosyl-L-methionine. Orthophosphate + Diphosphate + S-Adenosyl-L-methionine <=> ATP + L-Methionine + H2O (R00177, EC 2.5.1.6). Catalysed by S-adenosylmethionine synthetase: BIF_01203.
Step 2: S-Adenosyl-L-methionine => S-Adenosyl-L-homocysteine. Reaction R10404. No gene is listed for this step.
Step 3: S-Adenosyl-L-homocysteine => S-Ribosyl-L-homocysteine. S-Adenosyl-L-homocysteine + H2O <=> S-Ribosyl-L-homocysteine + Adenine (R00194, EC 3.2.2.9). Catalysed by adenosylhomocysteine nucleosidase: mtnN (BIF_01100).
Step 4: S-Ribosyl-L-homocysteine => L-Homocysteine. S-Ribosyl-L-homocysteine <=> (S)-4,5-Dihydroxypentane-2,3-dione + L-Homocysteine (R01291, EC 4.4.1.21). Catalysed by S-ribosylhomocysteine lyase: BIF_01888.
Step 5: L-Homocysteine => L-Cystathionine. Reaction R10305. No gene is listed for this step.
Step 6: L-Cystathionine => L-Cysteine. Reaction R01001. No gene is listed for this step.

## Further reactions
- L-Threonine => 2-Oxobutanoate. L-Threonine <=> 2-Oxobutanoate + Ammonia (R00996, EC 4.3.1.19). Catalysed by threonine dehydratase: BIF_01598.
- Chorismate => Anthranilate. Chorismate + Ammonia <=> Anthranilate + Pyruvate + H2O (R00985, EC 4.1.3.27). Catalysed by anthranilate synthase component I: BIF_00560.
- Chorismate => Anthranilate. Chorismate + L-Glutamine <=> Anthranilate + Pyruvate + L-Glutamate (R00986, EC 4.1.3.27). Catalysed by anthranilate synthase component I: BIF_00560.
- Anthranilate => N-(5-Phospho-D-ribosyl)anthranilate. N-(5-Phospho-D-ribosyl)anthranilate + Diphosphate <=> Anthranilate + 5-Phospho-alpha-D-ribose 1-diphosphate (R01073, EC 2.4.2.18). Catalysed by anthranilate phosphoribosyltransferase: trpD (BIF_01409).
- N-(5-Phospho-D-ribosyl)anthranilate <=> 1-(2-Carboxyphenylamino)-1-deoxy-D-ribulose 5-phosphate (R03509, EC 5.3.1.24). Catalysed by phosphoribosyl isomerase A: priA.
- Indoleglycerol phosphate => L-Tryptophan. L-Serine + Indoleglycerol phosphate <=> L-Tryptophan + D-Glyceraldehyde 3-phosphate + H2O (R02722, EC 4.2.1.20). Catalysed by tryptophan synthase alpha chain: BIF_00031; tryptophan synthase beta chain: BIF_00318.
- O-Phospho-L-homoserine => L-Threonine. O-Phospho-L-homoserine + H2O <=> L-Threonine + Orthophosphate (R01466, EC 4.2.3.1). Catalysed by threonine synthase: BIF_00882.
- D-Fructose 1,6-bisphosphate <=> D-Glyceraldehyde 3-phosphate. D-Fructose 1,6-bisphosphate <=> Glycerone phosphate + D-Glyceraldehyde 3-phosphate (R01068, EC 4.1.2.13). Catalysed by fructose-bisphosphate aldolase, class II: fbaA (BIF_01437).
- L-Arogenate => L-Phenylalanine. L-Arogenate <=> L-Phenylalanine + H2O + CO2 (R00691, EC 4.2.1.51). Catalysed by chorismate mutase / prephenate dehydratase: BIF_00702.
- L-Serine + L-Homocysteine => L-Cystathionine. L-Serine + L-Homocysteine <=> L-Cystathionine + H2O (R01290, EC 4.2.1.22). Catalysed by cystathionine beta-synthase: BIF_00615.
- D-Ribose 5-phosphate => 5-Phospho-alpha-D-ribose 1-diphosphate. ATP + D-Ribose 5-phosphate <=> AMP + 5-Phospho-alpha-D-ribose 1-diphosphate (R01049, EC 2.7.6.1). Catalysed by ribose-phosphate pyrophosphokinase: BIF_00739, BIF_01056.
- 3-Methyl-2-oxobutanoic acid => alpha-Isopropylmalate. alpha-Isopropylmalate + CoA <=> Acetyl-CoA + 3-Methyl-2-oxobutanoic acid + H2O (R01213, EC 2.3.3.13). Catalysed by 2-isopropylmalate synthase: leuA (BIF_01494).
- alpha-Isopropylmalate => (2R,3S)-3-Isopropylmalate. (2R,3S)-3-Isopropylmalate <=> alpha-Isopropylmalate (R10170, EC 4.2.1.33). Catalysed by 3-isopropylmalate/(R)-2-methylmalate dehydratase large subunit: leuC; 3-isopropylmalate/(R)-2-methylmalate dehydratase small subunit: leuD.
- (2R,3S)-3-Isopropylmalate => 4-Methyl-2-oxopentanoate. (2R,3S)-3-Isopropylmalate + NAD+ <=> 4-Methyl-2-oxopentanoate + CO2 + NADH + H+ (R10052, EC 1.1.1.85). Catalysed by 3-isopropylmalate dehydrogenase: BIF_02900.
- L-Aspartate <=> Oxaloacetate. L-Aspartate + 2-Oxoglutarate <=> Oxaloacetate + L-Glutamate (R00355, EC 2.6.1.1). Catalysed by aspartate aminotransferase: BIF_01460; aspartate aminotransferase: BIF_01444.
- L-Glutamate => L-Glutamine. ATP + L-Glutamate + Ammonia <=> ADP + Orthophosphate + L-Glutamine (R00253, EC 6.3.1.2). Catalysed by glutamine synthetase: glnA (BIF_00348), glnA (BIF_02012).
- L-Glutamine => L-Glutamate. 2 L-Glutamate + NADP+ <=> L-Glutamine + 2-Oxoglutarate + NADPH + H+ (R00114, EC 1.4.1.13). Catalysed by glutamate synthase (NADPH) large chain: gltB (BIF_00554); glutamate synthase (NADPH) small chain: BIF_00406.
- L-Threonine <=> Glycine. L-Threonine <=> Glycine + Acetaldehyde (R00751, EC 4.1.2.48). Catalysed by threonine aldolase: BIF_01760.
- L-Serine => Pyruvate. L-Serine <=> Pyruvate + Ammonia (R00220, EC 4.3.1.17, 4.3.1.19). Catalysed by L-serine dehydratase: BIF_01193; threonine dehydratase: BIF_01598.
- 2-Oxoglutarate <=> L-Glutamate. L-Alanine + 2-Oxoglutarate <=> Pyruvate + L-Glutamate (R00258, EC 2.6.1.2). Catalysed by alanine-synthesizing transaminase: BIF_02076.
- (S)-1-Pyrroline-5-carboxylate => L-Proline. L-Proline + NAD+ <=> (S)-1-Pyrroline-5-carboxylate + NADH + H+ (R01248, EC 1.5.1.2). Catalysed by pyrroline-5-carboxylate reductase: proC.
- L-Histidinol => L-Histidine. L-Histidinol + 2 NAD+ + H2O <=> L-Histidine + 2 NADH + 2 H+ (R01158, EC 1.1.1.23). Catalysed by histidinol dehydrogenase: hisD.
- L-Leucine <=> 4-Methyl-2-oxopentanoate. L-Leucine + 2-Oxoglutarate <=> 4-Methyl-2-oxopentanoate + L-Glutamate (R01090, EC 2.6.1.42). Catalysed by branched-chain amino acid aminotransferase: BIF_01826.

The pathway described above: Biosynthesis of amino acids - Bifidobacterium animalis subsp. lactis BB-12
KEGG pathway bbb01230
Class: Pathway map

This map presents a modular architecture of the biosynthesis pathways of twenty amino acids, which may be viewed as consisting of the core part and its extensions. The core part is the KEGG module for conversion of three-carbon compounds from glyceraldehyde-3P to pyruvate, together with the pathways around serine and glycine. This KEGG module is the most conserved one in the KEGG MODULE database and is found in almost all the completely sequenced genomes. The extensions are the pathways containing the reaction modules RM001, RM033, RM032, and RM002 for biosynthesis of branched-chain amino acids (left) and basic amino acids (bottom), and the pathways for biosynthesis of histidine and aromatic amino acids (top right). It is interesting to note that the so-called essential amino acids that cannot be synthesized in human and other organisms generally appear in these extensions. Furthermore, the bottom extension of basic amino acids appears to be most divergent containing multiple pathways for lysine biosynthesis and multiple gene sets for arginine biosynthesis.

## Modules complete in this genome
- Valine/isoleucine biosynthesis, pyruvate => valine / 2-oxobutanoate => isoleucine (M00019)
- Serine biosynthesis, glycerate-3P => serine (M00020)
- Ornithine biosynthesis, glutamate => ornithine (M00028)
- Citrate cycle, first carbon oxidation, oxaloacetate => 2-oxoglutarate (M00010)
- Glycolysis, core module involving three-carbon compounds (M00002)
- PRPP biosynthesis, ribose-5P => PRPP (M00005)
- Pentose phosphate pathway, non-oxidative phase, fructose-6P => ribose-5P (M00007)
- Proline biosynthesis, glutamate => proline (M00015)
- Lysine biosynthesis, succinyl-DAP pathway, aspartate => lysine (M00016)
- Methionine biosynthesis, aspartate => homoserine => methionine (M00017)
- Threonine biosynthesis, aspartate => homoserine => threonine (M00018)
- Isoleucine biosynthesis, threonine => 2-oxobutanoate => isoleucine (M00570)
- Leucine biosynthesis, 2-oxoisovalerate => 2-oxoisocaproate (M00432)
- Arginine biosynthesis, ornithine => arginine (M00844)
